A KEGG organism pathway
Organism: Acinetobacter lactucae (Prokaryotes > Bacteria > other Gammaproteobacteria > Acinetobacter) (part 1 of 8)
Projected from a reference pathway through KEGG orthologs, so not all of it need apply to this organism.

Reaction sequence 1
1. Acetyl-[acyl-carrier protein] + Malonyl-[acyl-carrier protein] <=> Acetoacetyl-[acp]. Acetyl-[acyl-carrier protein] + Malonyl-[acyl-carrier protein] <=> Acetoacetyl-[acp] + CO2 + Acyl-carrier protein (R04355, EC 2.3.1.179, 2.3.1.41). Catalysed by 3-oxoacyl-[acyl-carrier-protein] synthase I: OTEC02_14630, OTEC02_16145; 3-oxoacyl-[acyl-carrier-protein] synthase II: OTEC02_16130.
2. Acetoacetyl-[acp] <=> (3R)-3-Hydroxybutanoyl-[acyl-carrier protein]. (3R)-3-Hydroxybutanoyl-[acyl-carrier protein] + NADP+ <=> Acetoacetyl-[acp] + NADPH + H+ (R04533, EC 1.1.1.100). Catalysed by 3-oxoacyl-[acyl-carrier protein] reductase: OTEC02_04320, OTEC02_07165, OTEC02_08185, OTEC02_11110, OTEC02_14845, OTEC02_16135.
3. (3R)-3-Hydroxybutanoyl-[acyl-carrier protein] <=> But-2-enoyl-[acyl-carrier protein]. (3R)-3-Hydroxybutanoyl-[acyl-carrier protein] <=> But-2-enoyl-[acyl-carrier protein] + H2O (R04428, EC 4.2.1.59). Catalysed by 3-hydroxyacyl-[acyl-carrier-protein] dehydratase: OTEC02_07610.
4. But-2-enoyl-[acyl-carrier protein] <=> Butyryl-[acp]. Butyryl-[acp] + NAD+ <=> But-2-enoyl-[acyl-carrier protein] + NADH + H+ (R04429, EC 1.3.1.9). Catalysed by enoyl-[acyl-carrier protein] reductase I: OTEC02_16085. Alternatively: Butyryl-[acp] + NADP+ <=> But-2-enoyl-[acyl-carrier protein] + NADPH + H+ (R04430, EC 1.3.1.10). Catalysed by enoyl-[acyl-carrier protein] reductase I: OTEC02_16085.
5. Butyryl-[acp] + Malonyl-[acyl-carrier protein] <=> 3-Oxohexanoyl-[acp]. Butyryl-[acp] + Malonyl-[acyl-carrier protein] <=> 3-Oxohexanoyl-[acp] + CO2 + Acyl-carrier protein (R04952, EC 2.3.1.179, 2.3.1.41). Catalysed by 3-oxoacyl-[acyl-carrier-protein] synthase I: OTEC02_14630, OTEC02_16145; 3-oxoacyl-[acyl-carrier-protein] synthase II: OTEC02_16130.
6. 3-Oxohexanoyl-[acp] <=> (3R)-3-Hydroxyhexanoyl-[acyl-carrier protein]. (3R)-3-Hydroxyhexanoyl-[acyl-carrier protein] + NADP+ <=> 3-Oxohexanoyl-[acp] + NADPH + H+ (R04953, EC 1.1.1.100). Catalysed by 3-oxoacyl-[acyl-carrier protein] reductase: OTEC02_04320, OTEC02_07165, OTEC02_08185, OTEC02_11110, OTEC02_14845, OTEC02_16135.
7. (3R)-3-Hydroxyhexanoyl-[acyl-carrier protein] <=> trans-Hex-2-enoyl-[acp]. (3R)-3-Hydroxyhexanoyl-[acyl-carrier protein] <=> trans-Hex-2-enoyl-[acp] + H2O (R04954, EC 4.2.1.59). Catalysed by 3-hydroxyacyl-[acyl-carrier-protein] dehydratase: OTEC02_07610.
8. trans-Hex-2-enoyl-[acp] <=> Hexanoyl-[acp]. Hexanoyl-[acp] + NAD+ <=> trans-Hex-2-enoyl-[acp] + NADH + H+ (R04955, EC 1.3.1.9). Catalysed by enoyl-[acyl-carrier protein] reductase I: OTEC02_16085. Alternatively: Hexanoyl-[acp] + NADP+ <=> trans-Hex-2-enoyl-[acp] + NADPH + H+ (R04956, EC 1.3.1.10). Catalysed by enoyl-[acyl-carrier protein] reductase I: OTEC02_16085.
9. Hexanoyl-[acp] + Malonyl-[acyl-carrier protein] <=> 3-Oxooctanoyl-[acp]. Hexanoyl-[acp] + Malonyl-[acyl-carrier protein] <=> 3-Oxooctanoyl-[acp] + CO2 + Acyl-carrier protein (R04957, EC 2.3.1.179, 2.3.1.41). Catalysed by 3-oxoacyl-[acyl-carrier-protein] synthase I: OTEC02_14630, OTEC02_16145; 3-oxoacyl-[acyl-carrier-protein] synthase II: OTEC02_16130.
10. 3-Oxooctanoyl-[acp] <=> (3R)-3-Hydroxyoctanoyl-[acyl-carrier protein]. (3R)-3-Hydroxyoctanoyl-[acyl-carrier protein] + NADP+ <=> 3-Oxooctanoyl-[acp] + NADPH + H+ (R04536, EC 1.1.1.100). Catalysed by 3-oxoacyl-[acyl-carrier protein] reductase: OTEC02_04320, OTEC02_07165, OTEC02_08185, OTEC02_11110, OTEC02_14845, OTEC02_16135.
11. (3R)-3-Hydroxyoctanoyl-[acyl-carrier protein] <=> trans-Oct-2-enoyl-[acp]. (3R)-3-Hydroxyoctanoyl-[acyl-carrier protein] <=> trans-Oct-2-enoyl-[acp] + H2O (R04537, EC 4.2.1.59). Catalysed by 3-hydroxyacyl-[acyl-carrier-protein] dehydratase: OTEC02_07610.
12. trans-Oct-2-enoyl-[acp] <=> Octanoyl-[acp]. Octanoyl-[acp] + NAD+ <=> trans-Oct-2-enoyl-[acp] + NADH + H+ (R04958, EC 1.3.1.9). Catalysed by enoyl-[acyl-carrier protein] reductase I: OTEC02_16085. Alternatively: Octanoyl-[acp] + NADP+ <=> trans-Oct-2-enoyl-[acp] + NADPH + H+ (R04959, EC 1.3.1.10). Catalysed by enoyl-[acyl-carrier protein] reductase I: OTEC02_16085.
13. Octanoyl-[acp] + Malonyl-[acyl-carrier protein] <=> 3-Oxodecanoyl-[acp]. Octanoyl-[acp] + Malonyl-[acyl-carrier protein] <=> 3-Oxodecanoyl-[acp] + CO2 + Acyl-carrier protein (R04960, EC 2.3.1.179, 2.3.1.41). Catalysed by 3-oxoacyl-[acyl-carrier-protein] synthase I: OTEC02_14630, OTEC02_16145; 3-oxoacyl-[acyl-carrier-protein] synthase II: OTEC02_16130.
14. 3-Oxodecanoyl-[acp] <=> (3R)-3-Hydroxydecanoyl-[acyl-carrier protein]. (3R)-3-Hydroxydecanoyl-[acyl-carrier protein] + NADP+ <=> 3-Oxodecanoyl-[acp] + NADPH (R04534, EC 1.1.1.100). Catalysed by 3-oxoacyl-[acyl-carrier protein] reductase: OTEC02_04320, OTEC02_07165, OTEC02_08185, OTEC02_11110, OTEC02_14845, OTEC02_16135.
15. (3R)-3-Hydroxydecanoyl-[acyl-carrier protein] <=> trans-Dec-2-enoyl-[acp]. (3R)-3-Hydroxydecanoyl-[acyl-carrier protein] <=> trans-Dec-2-enoyl-[acp] + H2O (R04535, EC 4.2.1.59). Catalysed by 3-hydroxyacyl-[acyl-carrier-protein] dehydratase: OTEC02_07610.
16. trans-Dec-2-enoyl-[acp] <=> Decanoyl-[acp]. Decanoyl-[acp] + NAD+ <=> trans-Dec-2-enoyl-[acp] + NADH + H+ (R04961, EC 1.3.1.9). Catalysed by enoyl-[acyl-carrier protein] reductase I: OTEC02_16085. Alternatively: Decanoyl-[acp] + NADP+ <=> trans-Dec-2-enoyl-[acp] + NADPH + H+ (R04962, EC 1.3.1.10). Catalysed by enoyl-[acyl-carrier protein] reductase I: OTEC02_16085.
17. Decanoyl-[acp] + Malonyl-[acyl-carrier protein] <=> 3-Oxododecanoyl-[acp]. Decanoyl-[acp] + Malonyl-[acyl-carrier protein] <=> 3-Oxododecanoyl-[acp] + CO2 + Acyl-carrier protein (R04963, EC 2.3.1.179, 2.3.1.41). Catalysed by 3-oxoacyl-[acyl-carrier-protein] synthase I: OTEC02_14630, OTEC02_16145; 3-oxoacyl-[acyl-carrier-protein] synthase II: OTEC02_16130.
18. 3-Oxododecanoyl-[acp] <=> (3R)-3-Hydroxydodecanoyl-[acyl-carrier protein]. (3R)-3-Hydroxydodecanoyl-[acyl-carrier protein] + NADP+ <=> 3-Oxododecanoyl-[acp] + NADPH + H+ (R04964, EC 1.1.1.100). Catalysed by 3-oxoacyl-[acyl-carrier protein] reductase: OTEC02_04320, OTEC02_07165, OTEC02_08185, OTEC02_11110, OTEC02_14845, OTEC02_16135.
19. (3R)-3-Hydroxydodecanoyl-[acyl-carrier protein] <=> trans-Dodec-2-enoyl-[acp]. (3R)-3-Hydroxydodecanoyl-[acyl-carrier protein] <=> trans-Dodec-2-enoyl-[acp] + H2O (R04965, EC 4.2.1.59). Catalysed by 3-hydroxyacyl-[acyl-carrier-protein] dehydratase: OTEC02_07610.
20. trans-Dodec-2-enoyl-[acp] <=> Dodecanoyl-[acyl-carrier protein]. Dodecanoyl-[acyl-carrier protein] + NAD+ <=> trans-Dodec-2-enoyl-[acp] + NADH + H+ (R04724, EC 1.3.1.9). Catalysed by enoyl-[acyl-carrier protein] reductase I: OTEC02_16085. Alternatively: Dodecanoyl-[acyl-carrier protein] + NADP+ <=> trans-Dodec-2-enoyl-[acp] + NADPH + H+ (R04725, EC 1.3.1.10). Catalysed by enoyl-[acyl-carrier protein] reductase I: OTEC02_16085.
21. Dodecanoyl-[acyl-carrier protein] + Malonyl-[acyl-carrier protein] <=> 3-Oxotetradecanoyl-[acp]. Dodecanoyl-[acyl-carrier protein] + Malonyl-[acyl-carrier protein] <=> 3-Oxotetradecanoyl-[acp] + CO2 + Acyl-carrier protein (R04726, EC 2.3.1.179, 2.3.1.41). Catalysed by 3-oxoacyl-[acyl-carrier-protein] synthase I: OTEC02_14630, OTEC02_16145; 3-oxoacyl-[acyl-carrier-protein] synthase II: OTEC02_16130.
22. 3-Oxotetradecanoyl-[acp] <=> (3R)-3-Hydroxytetradecanoyl-[acyl-carrier protein]. (3R)-3-Hydroxytetradecanoyl-[acyl-carrier protein] + NADP+ <=> 3-Oxotetradecanoyl-[acp] + NADPH + H+ (R04566, EC 1.1.1.100). Catalysed by 3-oxoacyl-[acyl-carrier protein] reductase: OTEC02_04320, OTEC02_07165, OTEC02_08185, OTEC02_11110, OTEC02_14845, OTEC02_16135.
23. (3R)-3-Hydroxytetradecanoyl-[acyl-carrier protein] <=> trans-Tetradec-2-enoyl-[acp]. (3R)-3-Hydroxytetradecanoyl-[acyl-carrier protein] <=> trans-Tetradec-2-enoyl-[acp] + H2O (R04568, EC 4.2.1.59). Catalysed by 3-hydroxyacyl-[acyl-carrier-protein] dehydratase: OTEC02_07610.
24. trans-Tetradec-2-enoyl-[acp] <=> Tetradecanoyl-[acp]. Tetradecanoyl-[acp] + NAD+ <=> trans-Tetradec-2-enoyl-[acp] + NADH + H+ (R04966, EC 1.3.1.9). Catalysed by enoyl-[acyl-carrier protein] reductase I: OTEC02_16085. Alternatively: Tetradecanoyl-[acp] + NADP+ <=> trans-Tetradec-2-enoyl-[acp] + NADPH + H+ (R04967, EC 1.3.1.10). Catalysed by enoyl-[acyl-carrier protein] reductase I: OTEC02_16085.
25. Tetradecanoyl-[acp] + Malonyl-[acyl-carrier protein] <=> 3-Oxohexadecanoyl-[acp]. Tetradecanoyl-[acp] + Malonyl-[acyl-carrier protein] <=> 3-Oxohexadecanoyl-[acp] + CO2 + Acyl-carrier protein (R04968, EC 2.3.1.179, 2.3.1.41). Catalysed by 3-oxoacyl-[acyl-carrier-protein] synthase I: OTEC02_14630, OTEC02_16145; 3-oxoacyl-[acyl-carrier-protein] synthase II: OTEC02_16130.
26. 3-Oxohexadecanoyl-[acp] <=> (3R)-3-Hydroxypalmitoyl-[acyl-carrier protein]. (3R)-3-Hydroxypalmitoyl-[acyl-carrier protein] + NADP+ <=> 3-Oxohexadecanoyl-[acp] + NADPH + H+ (R04543, EC 1.1.1.100). Catalysed by 3-oxoacyl-[acyl-carrier protein] reductase: OTEC02_04320, OTEC02_07165, OTEC02_08185, OTEC02_11110, OTEC02_14845, OTEC02_16135.
27. (3R)-3-Hydroxypalmitoyl-[acyl-carrier protein] <=> trans-Hexadec-2-enoyl-[acp]. (3R)-3-Hydroxypalmitoyl-[acyl-carrier protein] <=> trans-Hexadec-2-enoyl-[acp] + H2O (R04544, EC 4.2.1.59). Catalysed by 3-hydroxyacyl-[acyl-carrier-protein] dehydratase: OTEC02_07610.
28. trans-Hexadec-2-enoyl-[acp] <=> Hexadecanoyl-[acp]. Hexadecanoyl-[acp] + NAD+ <=> trans-Hexadec-2-enoyl-[acp] + NADH + H+ (R04969, EC 1.3.1.9). Catalysed by enoyl-[acyl-carrier protein] reductase I: OTEC02_16085. Alternatively: Hexadecanoyl-[acp] + NADP+ <=> trans-Hexadec-2-enoyl-[acp] + NADPH + H+ (R04970, EC 1.3.1.10). Catalysed by enoyl-[acyl-carrier protein] reductase I: OTEC02_16085.

Reaction sequence 2 (genes listed for only part of it)
1. Palmitoyl-CoA <=> trans-Hexadec-2-enoyl-CoA. Palmitoyl-CoA + FAD <=> trans-Hexadec-2-enoyl-CoA + FADH2 (R01279, EC 1.3.8.7, 1.3.8.8, 1.3.99.-). Catalysed by acyl-CoA dehydrogenase: OTEC02_02465, OTEC02_08120, OTEC02_08435, OTEC02_08520, OTEC02_10015, OTEC02_13375; long-chain-acyl-CoA dehydrogenase: OTEC02_02245, OTEC02_05885; acyl-CoA dehydrogenase: OTEC02_05605.
2. trans-Hexadec-2-enoyl-CoA <=> (S)-3-Hydroxyhexadecanoyl-CoA. (S)-3-Hydroxyhexadecanoyl-CoA <=> trans-Hexadec-2-enoyl-CoA + H2O (R04738, EC 4.2.1.17). Catalysed by enoyl-CoA hydratase: OTEC02_11400, OTEC02_11715, OTEC02_18180; 3-hydroxyacyl-CoA dehydrogenase / enoyl-CoA hydratase / 3-hydroxybutyryl-CoA epimerase: OTEC02_03160; 3-hydroxyacyl-CoA dehydrogenase / enoyl-CoA hydratase / 3-hydroxybutyryl-CoA epimerase / enoyl-CoA isomerase: OTEC02_17245.
3. (S)-3-Hydroxyhexadecanoyl-CoA <=> 3-Oxopalmitoyl-CoA. (S)-3-Hydroxyhexadecanoyl-CoA + NAD+ <=> 3-Oxopalmitoyl-CoA + NADH + H+ (R04737, EC 1.1.1.35). Catalysed by 3-hydroxyacyl-CoA dehydrogenase / enoyl-CoA hydratase / 3-hydroxybutyryl-CoA epimerase: OTEC02_03160; 3-hydroxyacyl-CoA dehydrogenase / enoyl-CoA hydratase / 3-hydroxybutyryl-CoA epimerase / enoyl-CoA isomerase: OTEC02_17245.
4. 3-Oxopalmitoyl-CoA <=> Tetradecanoyl-CoA + Acetyl-CoA. Tetradecanoyl-CoA + Acetyl-CoA <=> CoA + 3-Oxopalmitoyl-CoA (R03991, EC 2.3.1.16). Catalysed by acetyl-CoA acyltransferase: OTEC02_08475, OTEC02_17250.
5. Tetradecanoyl-CoA <=> trans-Tetradec-2-enoyl-CoA. Tetradecanoyl-CoA + FAD <=> trans-Tetradec-2-enoyl-CoA + FADH2 (R03990, EC 1.3.8.7, 1.3.8.8, 1.3.99.-). Catalysed by acyl-CoA dehydrogenase: OTEC02_02465, OTEC02_08120, OTEC02_08435, OTEC02_08520, OTEC02_10015, OTEC02_13375; long-chain-acyl-CoA dehydrogenase: OTEC02_02245, OTEC02_05885; acyl-CoA dehydrogenase: OTEC02_05605.
6. trans-Tetradec-2-enoyl-CoA <=> (S)-3-Hydroxytetradecanoyl-CoA. (S)-3-Hydroxytetradecanoyl-CoA <=> trans-Tetradec-2-enoyl-CoA + H2O (R04740, EC 4.2.1.17). Catalysed by enoyl-CoA hydratase: OTEC02_11400, OTEC02_11715, OTEC02_18180; 3-hydroxyacyl-CoA dehydrogenase / enoyl-CoA hydratase / 3-hydroxybutyryl-CoA epimerase: OTEC02_03160; 3-hydroxyacyl-CoA dehydrogenase / enoyl-CoA hydratase / 3-hydroxybutyryl-CoA epimerase / enoyl-CoA isomerase: OTEC02_17245.
7. (S)-3-Hydroxytetradecanoyl-CoA <=> 3-Oxotetradecanoyl-CoA. (S)-3-Hydroxytetradecanoyl-CoA + NAD+ <=> 3-Oxotetradecanoyl-CoA + NADH (R04739, EC 1.1.1.35). Catalysed by 3-hydroxyacyl-CoA dehydrogenase / enoyl-CoA hydratase / 3-hydroxybutyryl-CoA epimerase: OTEC02_03160; 3-hydroxyacyl-CoA dehydrogenase / enoyl-CoA hydratase / 3-hydroxybutyryl-CoA epimerase / enoyl-CoA isomerase: OTEC02_17245.
8. 3-Oxotetradecanoyl-CoA <=> Lauroyl-CoA + Acetyl-CoA. Lauroyl-CoA + Acetyl-CoA <=> CoA + 3-Oxotetradecanoyl-CoA (R03858, EC 2.3.1.16). Catalysed by acetyl-CoA acyltransferase: OTEC02_08475, OTEC02_17250.
9. Lauroyl-CoA <=> 2-trans-Dodecenoyl-CoA. Lauroyl-CoA + FAD <=> 2-trans-Dodecenoyl-CoA + FADH2 (R03857, EC 1.3.8.7, 1.3.8.8, 1.3.99.-). Catalysed by acyl-CoA dehydrogenase: OTEC02_02465, OTEC02_08120, OTEC02_08435, OTEC02_08520, OTEC02_10015, OTEC02_13375; long-chain-acyl-CoA dehydrogenase: OTEC02_02245, OTEC02_05885; acyl-CoA dehydrogenase: OTEC02_05605.
10. 2-trans-Dodecenoyl-CoA <=> (S)-3-Hydroxydodecanoyl-CoA. (S)-3-Hydroxydodecanoyl-CoA <=> 2-trans-Dodecenoyl-CoA + H2O (R04170, EC 4.2.1.17). Catalysed by enoyl-CoA hydratase: OTEC02_11400, OTEC02_11715, OTEC02_18180; 3-hydroxyacyl-CoA dehydrogenase / enoyl-CoA hydratase / 3-hydroxybutyryl-CoA epimerase: OTEC02_03160; 3-hydroxyacyl-CoA dehydrogenase / enoyl-CoA hydratase / 3-hydroxybutyryl-CoA epimerase / enoyl-CoA isomerase: OTEC02_17245.
11. (S)-3-Hydroxydodecanoyl-CoA <=> 3-Oxododecanoyl-CoA. (S)-3-Hydroxydodecanoyl-CoA + NAD+ <=> 3-Oxododecanoyl-CoA + NADH + H+ (R04741, EC 1.1.1.35). Catalysed by 3-hydroxyacyl-CoA dehydrogenase / enoyl-CoA hydratase / 3-hydroxybutyryl-CoA epimerase: OTEC02_03160; 3-hydroxyacyl-CoA dehydrogenase / enoyl-CoA hydratase / 3-hydroxybutyryl-CoA epimerase / enoyl-CoA isomerase: OTEC02_17245.
12. 3-Oxododecanoyl-CoA <=> Decanoyl-CoA + Acetyl-CoA. Decanoyl-CoA + Acetyl-CoA <=> CoA + 3-Oxododecanoyl-CoA (R04742, EC 2.3.1.16). Catalysed by acetyl-CoA acyltransferase: OTEC02_08475, OTEC02_17250.
13. Decanoyl-CoA <=> trans-Dec-2-enoyl-CoA. Decanoyl-CoA + FAD <=> trans-Dec-2-enoyl-CoA + FADH2 (R04754, EC 1.3.8.7, 1.3.8.8, 1.3.99.-). Catalysed by acyl-CoA dehydrogenase: OTEC02_02465, OTEC02_08120, OTEC02_08435, OTEC02_08520, OTEC02_10015, OTEC02_13375; long-chain-acyl-CoA dehydrogenase: OTEC02_02245, OTEC02_05885; acyl-CoA dehydrogenase: OTEC02_05605.
14. trans-Dec-2-enoyl-CoA <=> (S)-Hydroxydecanoyl-CoA. (S)-Hydroxydecanoyl-CoA <=> trans-Dec-2-enoyl-CoA + H2O (R04744, EC 4.2.1.17). Catalysed by enoyl-CoA hydratase: OTEC02_11400, OTEC02_11715, OTEC02_18180; 3-hydroxyacyl-CoA dehydrogenase / enoyl-CoA hydratase / 3-hydroxybutyryl-CoA epimerase: OTEC02_03160; 3-hydroxyacyl-CoA dehydrogenase / enoyl-CoA hydratase / 3-hydroxybutyryl-CoA epimerase / enoyl-CoA isomerase: OTEC02_17245.
15. (S)-Hydroxydecanoyl-CoA <=> 3-Oxodecanoyl-CoA. Reaction R04743. No gene is listed for this step.
16. 3-Oxodecanoyl-CoA <=> Octanoyl-CoA + Acetyl-CoA. Octanoyl-CoA + Acetyl-CoA <=> CoA + 3-Oxodecanoyl-CoA (R03778, EC 2.3.1.16). Catalysed by acetyl-CoA acyltransferase: OTEC02_08475, OTEC02_17250.
17. Octanoyl-CoA <=> trans-Oct-2-enoyl-CoA. Octanoyl-CoA + FAD <=> trans-Oct-2-enoyl-CoA + FADH2 (R03777, EC 1.3.8.7, 1.3.8.8, 1.3.99.-). Catalysed by acyl-CoA dehydrogenase: OTEC02_02465, OTEC02_08120, OTEC02_08435, OTEC02_08520, OTEC02_10015, OTEC02_13375; long-chain-acyl-CoA dehydrogenase: OTEC02_02245, OTEC02_05885; acyl-CoA dehydrogenase: OTEC02_05605.
18. trans-Oct-2-enoyl-CoA <=> (S)-3-Hydroxyoctanoyl-CoA. (S)-3-Hydroxyoctanoyl-CoA <=> trans-Oct-2-enoyl-CoA + H2O (R04746, EC 4.2.1.17). Catalysed by enoyl-CoA hydratase: OTEC02_11400, OTEC02_11715, OTEC02_18180; 3-hydroxyacyl-CoA dehydrogenase / enoyl-CoA hydratase / 3-hydroxybutyryl-CoA epimerase: OTEC02_03160; 3-hydroxyacyl-CoA dehydrogenase / enoyl-CoA hydratase / 3-hydroxybutyryl-CoA epimerase / enoyl-CoA isomerase: OTEC02_17245.
19. (S)-3-Hydroxyoctanoyl-CoA <=> 3-Oxooctanoyl-CoA. (S)-3-Hydroxyoctanoyl-CoA + NAD+ <=> 3-Oxooctanoyl-CoA + NADH + H+ (R04745, EC 1.1.1.35). Catalysed by 3-hydroxyacyl-CoA dehydrogenase / enoyl-CoA hydratase / 3-hydroxybutyryl-CoA epimerase: OTEC02_03160; 3-hydroxyacyl-CoA dehydrogenase / enoyl-CoA hydratase / 3-hydroxybutyryl-CoA epimerase / enoyl-CoA isomerase: OTEC02_17245.
20. 3-Oxooctanoyl-CoA <=> Hexanoyl-CoA + Acetyl-CoA. Hexanoyl-CoA + Acetyl-CoA <=> CoA + 3-Oxooctanoyl-CoA (R04747, EC 2.3.1.16). Catalysed by acetyl-CoA acyltransferase: OTEC02_08475, OTEC02_17250.
21. Hexanoyl-CoA <=> trans-Hex-2-enoyl-CoA. Hexanoyl-CoA + FAD <=> trans-Hex-2-enoyl-CoA + FADH2 (R04751, EC 1.3.8.1, 1.3.8.7, 1.3.8.8, 1.3.99.-). Catalysed by butyryl-CoA dehydrogenase: OTEC02_18185; acyl-CoA dehydrogenase: OTEC02_02465, OTEC02_08120, OTEC02_08435, OTEC02_08520, OTEC02_10015, OTEC02_13375; long-chain-acyl-CoA dehydrogenase: OTEC02_02245, OTEC02_05885; acyl-CoA dehydrogenase: OTEC02_05605.
22. trans-Hex-2-enoyl-CoA <=> (S)-Hydroxyhexanoyl-CoA. (S)-Hydroxyhexanoyl-CoA <=> trans-Hex-2-enoyl-CoA + H2O (R04749, EC 4.2.1.17). Catalysed by enoyl-CoA hydratase: OTEC02_11400, OTEC02_11715, OTEC02_18180; 3-hydroxyacyl-CoA dehydrogenase / enoyl-CoA hydratase / 3-hydroxybutyryl-CoA epimerase: OTEC02_03160; 3-hydroxyacyl-CoA dehydrogenase / enoyl-CoA hydratase / 3-hydroxybutyryl-CoA epimerase / enoyl-CoA isomerase: OTEC02_17245.
23. (S)-Hydroxyhexanoyl-CoA <=> 3-Oxohexanoyl-CoA. (S)-Hydroxyhexanoyl-CoA + NAD+ <=> 3-Oxohexanoyl-CoA + NADH + H+ (R04748, EC 1.1.1.35). Catalysed by 3-hydroxyacyl-CoA dehydrogenase / enoyl-CoA hydratase / 3-hydroxybutyryl-CoA epimerase: OTEC02_03160; 3-hydroxyacyl-CoA dehydrogenase / enoyl-CoA hydratase / 3-hydroxybutyryl-CoA epimerase / enoyl-CoA isomerase: OTEC02_17245.
24. 3-Oxohexanoyl-CoA <=> Butanoyl-CoA + Acetyl-CoA. Acetyl-CoA + Butanoyl-CoA <=> CoA + 3-Oxohexanoyl-CoA (R01177, EC 2.3.1.16, 2.3.1.9). Catalysed by acetyl-CoA C-acetyltransferase: OTEC02_03165, OTEC02_03210, OTEC02_07160, OTEC02_09615; acetyl-CoA acyltransferase: OTEC02_08475, OTEC02_17250.
25. Butanoyl-CoA <=> Crotonoyl-CoA. Butanoyl-CoA + FAD <=> FADH2 + Crotonoyl-CoA (R01175, EC 1.3.8.1, 1.3.8.7, 1.3.99.-). Catalysed by butyryl-CoA dehydrogenase: OTEC02_18185; acyl-CoA dehydrogenase: OTEC02_02465, OTEC02_08120, OTEC02_08435, OTEC02_08520, OTEC02_10015, OTEC02_13375; acyl-CoA dehydrogenase: OTEC02_05605.
26. Crotonoyl-CoA <=> (S)-3-Hydroxybutanoyl-CoA. (S)-3-Hydroxybutanoyl-CoA <=> Crotonoyl-CoA + H2O (R03026, EC 4.2.1.150, 4.2.1.17). Catalysed by enoyl-CoA hydratase: OTEC02_11400, OTEC02_11715, OTEC02_18180; short-chain-enoyl-CoA hydratase: OTEC02_08630; 3-hydroxyacyl-CoA dehydrogenase / enoyl-CoA hydratase / 3-hydroxybutyryl-CoA epimerase: OTEC02_03160; 3-hydroxyacyl-CoA dehydrogenase / enoyl-CoA hydratase / 3-hydroxybutyryl-CoA epimerase / enoyl-CoA isomerase: OTEC02_17245.
27. (S)-3-Hydroxybutanoyl-CoA <=> Acetoacetyl-CoA. (S)-3-Hydroxybutanoyl-CoA + NAD+ <=> Acetoacetyl-CoA + NADH + H+ (R01975, EC 1.1.1.35). Catalysed by 3-hydroxyacyl-CoA dehydrogenase / enoyl-CoA hydratase / 3-hydroxybutyryl-CoA epimerase: OTEC02_03160; 3-hydroxyacyl-CoA dehydrogenase / enoyl-CoA hydratase / 3-hydroxybutyryl-CoA epimerase / enoyl-CoA isomerase: OTEC02_17245.
28. Acetoacetyl-CoA <=> Acetyl-CoA. 2 Acetyl-CoA <=> CoA + Acetoacetyl-CoA (R00238, EC 2.3.1.16, 2.3.1.9). Catalysed by acetyl-CoA C-acetyltransferase: OTEC02_03165, OTEC02_03210, OTEC02_07160, OTEC02_09615; acetyl-CoA acyltransferase: OTEC02_08475, OTEC02_17250.

Reaction sequence 3
1. Acetyl-CoA + Oxaloacetate <=> Citrate. Citrate + CoA <=> Acetyl-CoA + H2O + Oxaloacetate (R00351, EC 2.3.3.1, 2.3.3.5). Catalysed by citrate synthase: OTEC02_03925; 2-methylcitrate synthase: OTEC02_18385.
2. Citrate <=> Isocitrate. Citrate <=> cis-Aconitate + H2O (R01325, EC 4.2.1.3). Catalysed by aconitate hydratase A / 2-methylisocitrate dehydratase: OTEC02_16000. Then: Isocitrate <=> cis-Aconitate + H2O (R01900, EC 4.2.1.3). Catalysed by aconitate hydratase A / 2-methylisocitrate dehydratase: OTEC02_16000. Alternatively: Citrate <=> Isocitrate (R01324, EC 4.2.1.3). Catalysed by aconitate hydratase A / 2-methylisocitrate dehydratase: OTEC02_16000.
3. Isocitrate <=> 2-Oxoglutarate. Isocitrate + NADP+ <=> Oxalosuccinate + NADPH + H+ (R01899, EC 1.1.1.42). Catalysed by isocitrate dehydrogenase: OTEC02_04985, OTEC02_04995. Then: Oxalosuccinate <=> 2-Oxoglutarate + CO2 (R00268, EC 1.1.1.42). Catalysed by isocitrate dehydrogenase: OTEC02_04985, OTEC02_04995. Alternatively: Isocitrate + NADP+ <=> 2-Oxoglutarate + CO2 + NADPH + H+ (R00267, EC 1.1.1.42). Catalysed by isocitrate dehydrogenase: OTEC02_04985, OTEC02_04995.
4. 2-Oxoglutarate + Enzyme N6-(lipoyl)lysine => [Dihydrolipoyllysine-residue succinyltransferase] S-succinyldihydrolipoyllysine. 2-Oxoglutarate + Thiamin diphosphate <=> 3-Carboxy-1-hydroxypropyl-ThPP + CO2 (R00621, EC 1.2.4.2). Catalysed by 2-oxoglutarate dehydrogenase E1 component: OTEC02_03965. Then: 3-Carboxy-1-hydroxypropyl-ThPP + Enzyme N6-(lipoyl)lysine <=> [Dihydrolipoyllysine-residue succinyltransferase] S-succinyldihydrolipoyllysine + Thiamin diphosphate (R03316, EC 1.2.4.2). Catalysed by 2-oxoglutarate dehydrogenase E1 component: OTEC02_03965. Alternatively: 2-Oxoglutarate + Enzyme N6-(lipoyl)lysine <=> [Dihydrolipoyllysine-residue succinyltransferase] S-succinyldihydrolipoyllysine + CO2 (R01700, EC 1.2.4.2). Catalysed by 2-oxoglutarate dehydrogenase E1 component: OTEC02_03965.
5. [Dihydrolipoyllysine-residue succinyltransferase] S-succinyldihydrolipoyllysine => Succinyl-CoA + Enzyme N6-(dihydrolipoyl)lysine. Succinyl-CoA + Enzyme N6-(dihydrolipoyl)lysine <=> CoA + [Dihydrolipoyllysine-residue succinyltransferase] S-succinyldihydrolipoyllysine (R02570, EC 2.3.1.61). Catalysed by 2-oxoglutarate dehydrogenase E2 component (dihydrolipoamide succinyltransferase): OTEC02_03970.
6. Enzyme N6-(dihydrolipoyl)lysine <=> Enzyme N6-(lipoyl)lysine. Enzyme N6-(dihydrolipoyl)lysine + NAD+ <=> Enzyme N6-(lipoyl)lysine + NADH + H+ (R07618, EC 1.8.1.4). Catalysed by dihydrolipoyl dehydrogenase: OTEC02_02635, OTEC02_03975, OTEC02_09760.
7. Succinyl-CoA <=> Succinate. ATP + Succinate + CoA <=> ADP + Orthophosphate + Succinyl-CoA (R00405, EC 6.2.1.5). Catalysed by succinyl-CoA synthetase alpha subunit: OTEC02_03985; succinyl-CoA synthetase beta subunit: OTEC02_03980. Alternatively: Succinyl-CoA + Acetate <=> Acetyl-CoA + Succinate (R10343, EC 2.8.3.18). Catalysed by succinyl-CoA:acetate CoA-transferase: OTEC02_01315.
8. Succinate <=> Fumarate. Quinone + Succinate <=> Hydroquinone + Fumarate (R02164, EC 1.3.5.1). Catalysed by succinate dehydrogenase flavoprotein subunit: OTEC02_03945; succinate dehydrogenase iron-sulfur subunit: sdhB (OTEC02_03950); succinate dehydrogenase cytochrome b subunit: OTEC02_03935; succinate dehydrogenase membrane anchor subunit: OTEC02_03940.
9. Fumarate <=> (S)-Malate. (S)-Malate <=> Fumarate + H2O (R01082, EC 4.2.1.2). Catalysed by fumarate hydratase, class I: OTEC02_16345; fumarate hydratase, class II: OTEC02_07485.
10. (S)-Malate <=> Oxaloacetate. (S)-Malate + NAD+ <=> Oxaloacetate + NADH + H+ (R00342, EC 1.1.1.37). Catalysed by malate dehydrogenase: OTEC02_02395. Alternatively: (S)-Malate + Quinone <=> Oxaloacetate + Hydroquinone (R00361, EC 1.1.5.4). Catalysed by malate dehydrogenase (quinone): OTEC02_14255.

Reaction sequence 4 (genes listed for only part of it)
1. GTP <=> Formamidopyrimidine nucleoside triphosphate. GTP + H2O <=> Formamidopyrimidine nucleoside triphosphate (R00428, EC 3.5.4.16). Catalysed by GTP cyclohydrolase IA: OTEC02_05450.
2. Formamidopyrimidine nucleoside triphosphate <=> 2,5-Diaminopyrimidine nucleoside triphosphate. Formamidopyrimidine nucleoside triphosphate + H2O <=> 2,5-Diaminopyrimidine nucleoside triphosphate + Formate (R05046, EC 3.5.4.16). Catalysed by GTP cyclohydrolase IA: OTEC02_05450.
3. 2,5-Diaminopyrimidine nucleoside triphosphate <=> 2,5-Diamino-6-(5'-triphosphoryl-3',4'-trihydroxy-2'-oxopentyl)-amino-4-oxopyrimidine (R05048, EC 3.5.4.16). Catalysed by GTP cyclohydrolase IA: OTEC02_05450.
4. 2,5-Diamino-6-(5'-triphosphoryl-3',4'-trihydroxy-2'-oxopentyl)-amino-4-oxopyrimidine <=> 7,8-Dihydroneopterin 3'-triphosphate. 7,8-Dihydroneopterin 3'-triphosphate + H2O <=> 2,5-Diamino-6-(5'-triphosphoryl-3',4'-trihydroxy-2'-oxopentyl)-amino-4-oxopyrimidine (R04639, EC 3.5.4.16). Catalysed by GTP cyclohydrolase IA: OTEC02_05450.
5. 7,8-Dihydroneopterin 3'-triphosphate <=> Dihydroneopterin phosphate. Reaction R04638. No gene is listed for this step.
6. Dihydroneopterin phosphate <=> 7,8-Dihydroneopterin. Reaction R04621. No gene is listed for this step.
* Alternative to steps 5-6: 7,8-Dihydroneopterin 3'-triphosphate <=> 7,8-Dihydroneopterin. 7,8-Dihydroneopterin 3'-triphosphate + 3 H2O <=> 7,8-Dihydroneopterin + 3 Orthophosphate (R04620, EC 3.1.3.1). Catalysed by alkaline phosphatase D: OTEC02_04130.
7. 7,8-Dihydroneopterin <=> 6-(Hydroxymethyl)-7,8-dihydropterin. 7,8-Dihydroneopterin <=> Glycolaldehyde + 6-(Hydroxymethyl)-7,8-dihydropterin (R03504, EC 4.1.2.25). Catalysed by 7,8-dihydroneopterin aldolase/epimerase/oxygenase: OTEC02_06640.
8. 6-(Hydroxymethyl)-7,8-dihydropterin <=> 6-Hydroxymethyl-7,8-dihydropterin diphosphate. ATP + 6-(Hydroxymethyl)-7,8-dihydropterin <=> AMP + 6-Hydroxymethyl-7,8-dihydropterin diphosphate (R03503, EC 2.7.6.3). Catalysed by 2-amino-4-hydroxy-6-hydroxymethyldihydropteridine diphosphokinase: OTEC02_06645, OTEC02_15870.
9. From the product of step 7: 6-(Hydroxymethyl)-7,8-dihydropterin <=> Dihydropteroate. 6-(Hydroxymethyl)-7,8-dihydropterin + 4-Aminobenzoate <=> Dihydropteroate + H2O (R03066, EC 2.5.1.15). Catalysed by dihydropteroate synthase: OTEC02_04110.
10. From the product of step 8: 6-Hydroxymethyl-7,8-dihydropterin diphosphate <=> Dihydropteroate. 6-Hydroxymethyl-7,8-dihydropterin diphosphate + 4-Aminobenzoate <=> Diphosphate + Dihydropteroate (R03067, EC 2.5.1.15). Catalysed by dihydropteroate synthase: OTEC02_04110.
11. Dihydropteroate <=> Dihydrofolate. ATP + Dihydropteroate + L-Glutamate <=> ADP + Orthophosphate + Dihydrofolate (R02237, EC 6.3.2.12, 6.3.2.17). Catalysed by dihydrofolate synthase / folylpolyglutamate synthase: OTEC02_03090.
12. Dihydrofolate <=> Tetrahydrofolate. Tetrahydrofolate + NAD+ <=> Dihydrofolate + NADH + H+ (R00936, EC 1.5.1.3). Catalysed by dihydrofolate reductase: OTEC02_16465. Alternatively: Tetrahydrofolate + NADP+ <=> Dihydrofolate + NADPH + H+ (R00939, EC 1.5.1.3). Catalysed by dihydrofolate reductase: OTEC02_16465.

Reaction sequence 5
1. 5-Phospho-alpha-D-ribose 1-diphosphate + L-Glutamine <=> 5-Phosphoribosylamine. 5-Phosphoribosylamine + Diphosphate + L-Glutamate <=> L-Glutamine + 5-Phospho-alpha-D-ribose 1-diphosphate + H2O (R01072, EC 2.4.2.14). Catalysed by amidophosphoribosyltransferase: OTEC02_06010.
2. 5-Phosphoribosylamine <=> 5'-Phosphoribosylglycinamide. ATP + 5-Phosphoribosylamine + Glycine <=> ADP + Orthophosphate + 5'-Phosphoribosylglycinamide (R04144, EC 6.3.4.13). Catalysed by phosphoribosylamine---glycine ligase: OTEC02_06390.
3. 5'-Phosphoribosylglycinamide <=> 5'-Phosphoribosyl-N-formylglycinamide. 10-Formyltetrahydrofolate + 5'-Phosphoribosylglycinamide <=> Tetrahydrofolate + 5'-Phosphoribosyl-N-formylglycinamide (R04325, EC 2.1.2.2). Catalysed by phosphoribosylglycinamide formyltransferase 1: OTEC02_04515. Alternatively: Formate + ATP + 5'-Phosphoribosylglycinamide <=> ADP + Orthophosphate + 5'-Phosphoribosyl-N-formylglycinamide (R06974, EC 6.3.1.21). Catalysed by phosphoribosylglycinamide formyltransferase 2: OTEC02_10770.
4. 5'-Phosphoribosyl-N-formylglycinamide <=> 2-(Formamido)-N1-(5'-phosphoribosyl)acetamidine. ATP + 5'-Phosphoribosyl-N-formylglycinamide + L-Glutamine + H2O <=> ADP + Orthophosphate + 2-(Formamido)-N1-(5'-phosphoribosyl)acetamidine + L-Glutamate (R04463, EC 6.3.5.3). Catalysed by phosphoribosylformylglycinamidine synthase: OTEC02_04630.
5. 2-(Formamido)-N1-(5'-phosphoribosyl)acetamidine <=> Aminoimidazole ribotide. ATP + 2-(Formamido)-N1-(5'-phosphoribosyl)acetamidine <=> ADP + Orthophosphate + Aminoimidazole ribotide (R04208, EC 6.3.3.1). Catalysed by phosphoribosylformylglycinamidine cyclo-ligase: OTEC02_04520.
6. Aminoimidazole ribotide <=> 5-Carboxyamino-1-(5-phospho-D-ribosyl)imidazole. ATP + Aminoimidazole ribotide + HCO3- <=> ADP + Orthophosphate + 5-Carboxyamino-1-(5-phospho-D-ribosyl)imidazole (R07404, EC 6.3.4.18). Catalysed by 5-(carboxyamino)imidazole ribonucleotide synthase: OTEC02_18785.
7. 5-Carboxyamino-1-(5-phospho-D-ribosyl)imidazole <=> 1-(5-Phospho-D-ribosyl)-5-amino-4-imidazolecarboxylate (R07405, EC 5.4.99.18). Catalysed by 5-(carboxyamino)imidazole ribonucleotide mutase: OTEC02_18790.
8. 1-(5-Phospho-D-ribosyl)-5-amino-4-imidazolecarboxylate <=> 1-(5'-Phosphoribosyl)-5-amino-4-(N-succinocarboxamide)-imidazole. ATP + 1-(5-Phospho-D-ribosyl)-5-amino-4-imidazolecarboxylate + L-Aspartate <=> ADP + Orthophosphate + 1-(5'-Phosphoribosyl)-5-amino-4-(N-succinocarboxamide)-imidazole (R04591, EC 6.3.2.6). Catalysed by phosphoribosylaminoimidazole-succinocarboxamide synthase: OTEC02_00300.
9. 1-(5'-Phosphoribosyl)-5-amino-4-(N-succinocarboxamide)-imidazole <=> 1-(5'-Phosphoribosyl)-5-amino-4-imidazolecarboxamide. 1-(5'-Phosphoribosyl)-5-amino-4-(N-succinocarboxamide)-imidazole <=> Fumarate + 1-(5'-Phosphoribosyl)-5-amino-4-imidazolecarboxamide (R04559, EC 4.3.2.2). Catalysed by adenylosuccinate lyase: OTEC02_05175.
10. 1-(5'-Phosphoribosyl)-5-amino-4-imidazolecarboxamide <=> 1-(5'-Phosphoribosyl)-5-formamido-4-imidazolecarboxamide. 10-Formyltetrahydrofolate + 1-(5'-Phosphoribosyl)-5-amino-4-imidazolecarboxamide <=> Tetrahydrofolate + 1-(5'-Phosphoribosyl)-5-formamido-4-imidazolecarboxamide (R04560, EC 2.1.2.3). Catalysed by phosphoribosylaminoimidazolecarboxamide formyltransferase / IMP cyclohydrolase: OTEC02_06395.
11. 1-(5'-Phosphoribosyl)-5-formamido-4-imidazolecarboxamide <=> IMP. IMP + H2O <=> 1-(5'-Phosphoribosyl)-5-formamido-4-imidazolecarboxamide (R01127, EC 3.5.4.10). Catalysed by phosphoribosylaminoimidazolecarboxamide formyltransferase / IMP cyclohydrolase: OTEC02_06395.

Reaction sequence 6
1. Pyruvate <=> (S)-2-Acetolactate. (S)-2-Acetolactate + CO2 <=> 2 Pyruvate (R00226, EC 2.2.1.6). Catalysed by acetolactate synthase I/II/III large subunit: OTEC02_14095, OTEC02_16050; acetolactate synthase I/III small subunit: OTEC02_16045.

Name of this pathway: Metabolic pathways - Acinetobacter lactucae
KEGG pathway alc01100
Class: Pathway map
